AGORA2 Tyzzerella nov ERR171258: Lysine metabolism
Organism: Tyzzerella nov ERR171258
5 reactions and 5 genes.

1. L,L-diaminopimelate aminotransferase (26DAPLLAT), EC 2.6.1.83
   LL-2,6-Diaminoheptanedioate + 2-Oxoglutarate <=> L-glutamate + H2O + H+ + 2,3,4,5-Tetrahydrodipicolinate  (cytosol)
   Genes: ERR171258.contigs.RAST.CDS.1214

2. diaminopimelate epimerase (DAPE), EC 5.1.1.7
   LL-2,6-Diaminoheptanedioate <=> meso-2,6-Diaminoheptanedioate  (cytosol)
   Genes: ERR171258.contigs.RAST.CDS.1922 or ERR171258.contigs.RAST.CDS.1213

3. diaminopimelate decarboxylase (DAPDC), EC 4.1.1.20
   meso-2,6-Diaminoheptanedioate + H+ => CO2 + L-lysine  (cytosol)
   Genes: ERR171258.contigs.RAST.CDS.2257

4. lysine decarboxylase (LYSDC), EC 4.1.1.18
   H+ + L-lysine => 1,5-Diaminopentane + CO2  (cytosol)
   Genes: ERR171258.contigs.RAST.CDS.2086

5. L-2-Amino-6-oxopimelate conversion to 2,3,4,5-Tetrahydrodipicolinate (spontaneous) (L2A6ODs)
   L-2-Amino-6-oxopimelate => H2O + H+ + 2,3,4,5-Tetrahydrodipicolinate  (cytosol)